AGORA2 Erysipelotrichaceae nov ERR1203963: Alanine and aspartate metabolism
Organism: Erysipelotrichaceae nov ERR1203963
8 reactions and 13 genes.

- L-alanine <=> D-alanine in the cytosol. Alanine Racemase (EC 5.1.1.1), encoded by ERR1203963.contigs.RAST.CDS.235.
- 2 D-alanine + ATP => ADP + D-Alanyl-D-alanine + H+ + phosphate in the cytosol. D-alanine--D-alanine ligase (EC 6.3.2.4), no gene assigned.
- N(omega)-(L-Arginino)succinate <=> L-arginine + Fumarate in the cytosol. Argininosuccinate Lyase (EC 4.3.2.1), encoded by ERR1203963.contigs.RAST.CDS.2818.
- L-aspartate + ATP + L-citrulline => AMP + N(omega)-(L-Arginino)succinate + H+ + Diphosphate in the cytosol. Argininosuccinate Synthase (EC 6.3.4.5), encoded by ERR1203963.contigs.RAST.CDS.2817.
- L-aspartate + ATP + L-glutamine + H2O => AMP + L-asparagine + L-glutamate + H+ + Diphosphate in the cytosol. Asparagine Synthase (Glutamine-Hydrolysing) (EC 6.3.5.4), encoded by ERR1203963.contigs.RAST.CDS.225 or ERR1203963.contigs.RAST.CDS.1031.
- L-asparagine + H2O => L-aspartate + Ammonium in the cytosol. L-Asparagine Amidohydrolase / Cyanoamino Acid Metabolism / Nitrogen Metabolism Ec:3.5.1.1 Ec:3.5.1.38, encoded by ERR1203963.contigs.RAST.CDS.2743.
- L-aspartate + ATP + Ammonium => AMP + L-asparagine + H+ + Diphosphate in the cytosol. asparagine synthetase (EC 6.3.1.1), encoded by ERR1203963.contigs.RAST.CDS.2584.
- 2-Oxoglutarate + L-aspartate <=> L-glutamate + Oxaloacetate in the cytosol. Aspartate Transaminase (EC 2.6.1.1), encoded by ERR1203963.contigs.RAST.CDS.2165 or ERR1203963.contigs.RAST.CDS.1996 or ERR1203963.contigs.RAST.CDS.2306 or ERR1203963.contigs.RAST.CDS.2745 or ERR1203963.contigs.RAST.CDS.2577 or ERR1203963.contigs.RAST.CDS.1877.

Genes: ERR1203963.contigs.RAST.CDS.235, ERR1203963.contigs.RAST.CDS.2818, ERR1203963.contigs.RAST.CDS.2817, ERR1203963.contigs.RAST.CDS.225, ERR1203963.contigs.RAST.CDS.1031, ERR1203963.contigs.RAST.CDS.2584, ERR1203963.contigs.RAST.CDS.2165, ERR1203963.contigs.RAST.CDS.1996, ERR1203963.contigs.RAST.CDS.2306, ERR1203963.contigs.RAST.CDS.2745, ERR1203963.contigs.RAST.CDS.2577, ERR1203963.contigs.RAST.CDS.1877, ERR1203963.contigs.RAST.CDS.2743